One subsystem of Arnold2014_fum2_Cold_Loopless (HAHerrmann/FluxSamplingCol0Fum2), a genome-scale metabolic model of Arabidopsis thaliana: 3 reactions and 7 genes.

- Adenosine triphosphate + Glutamate + Ammonia → Glutamine + Adenosine diphosphate + H+, proton + Orthophosphate in the cytosol. Gln synthetase (EC 6.3.1.2), encoded by 8*(GSR 1 or GLN1.3 or GLN1;4 or GSR2).
- Adenosine triphosphate + Ammonia + Glutamate → Glutamine + Adenosine diphosphate + Orthophosphate + H+, proton in the chloroplast. Gln synthetase (EC 6.3.1.2), encoded by 8*(GLN1.3 or GLN1;5 or GS2).
- Glutamate + Adenosine triphosphate + Ammonia → Adenosine diphosphate + Orthophosphate + H+, proton + Glutamine in the mitochondrion. Gln synthetase (EC 6.3.1.2), encoded by 8*(GS2). Closed in the default model.

Genes: 8*, GSR 1, GLN1.3, GLN1;4, GSR2, GLN1;5, GS2

Subsystem: glutamine synthesis